AGORA2 Helicobacter pylori HLJHP193: ROS detoxification
Organism: Helicobacter pylori HLJHP193
3 reactions and 8 genes.
Reactions are grouped by the subsystem they have in other AGORA2 strains.

1. Superoxide Dismutase, EC 1.15.1.1
   2 H+ + 2 superoxide → Hydrogen peroxide + O2  (cytoplasm)
   Genes: B429_RS0105195 or WP_017280691.1
   KEGG R00275; MetaNetX MNXR104498

2. hydrogen peroxide reductase (thioredoxin), EC 1.11.1.7
   Hydrogen peroxide + Reduced thioredoxin → 2 H2O + Oxidized thioredoxin  (cytoplasm)
   Genes: B429_RS0102685 or B429_RS0107795
   MetaNetX MNXR84323

3. Hydrogen-Peroxide:Hydrogen-Peroxide Oxidoreductase Ec:1.11.1.6
   2 Hydrogen peroxide → 2 H2O + O2  (cytoplasm)
   Genes: B429_RS0102380 or WP_017280256.1 or B429_RS0102435 or WP_017280247.1 or WP_017280256.1 or B429_RS0102380 or B429_RS0102435 or WP_017280247.1
   MetaNetX MNXR1045